sphingosine and sphingosine-1-phosphate metabolism in an organism or community that the file does not name (part 1 of 2)
Subsystem of Andres (Talon-Jost/SynCom), a genome-scale metabolic model of an organism or community that the file does not name. It holds 68 reactions and 49 genes.

1. 2,5-dioxopentanoate:NADP+ 5-oxidoreductase, EC 1.2.1.26
   H2O + NADP + 2,5-Dioxopentanoate ⇌ 2 H+ + 2-Oxoglutarate + NADPH  (cytosol)
   Genes: gnl_DSMZ_unitig_0_quiver_consensus_1266793_1265372 or gnl_DSMZ_unitig_0_quiver_consensus_1271596_1270181 or gnl_DSMZ_unitig_0_quiver_consensus_2336076_2337554 or gnl_DSMZ_unitig_0_quiver_consensus_240730_242166 or gnl_DSMZ_unitig_0_quiver_consensus_2675802_2677316 or gnl_DSMZ_unitig_0_quiver_consensus_3129301_3130752 or gnl_DSMZ_unitig_0_quiver_consensus_3474543_3475964 or gnl_DSMZ_unitig_0_quiver_consensus_3929091_3930542 or gnl_DSMZ_unitig_0_quiver_consensus_398703_397282 or gnl_DSMZ_unitig_0_quiver_consensus_4062040_4060589 or gnl_DSMZ_unitig_0_quiver_consensus_4098407_4096932 or gnl_DSMZ_unitig_0_quiver_consensus_4192410_4190968 or gnl_DSMZ_unitig_0_quiver_consensus_4339104_4340543 or gnl_DSMZ_unitig_0_quiver_consensus_4456530_4457885 or gnl_DSMZ_unitig_0_quiver_consensus_5575875_5574460 or gnl_DSMZ_unitig_0_quiver_consensus_5932850_5931411 or gnl_DSMZ_unitig_0_quiver_consensus_6231957_6233459 or gnl_DSMZ_unitig_0_quiver_consensus_6529508_6530965 or gnl_DSMZ_unitig_0_quiver_consensus_6630116_6631471 or gnl_DSMZ_unitig_0_quiver_consensus_6859512_6858040 or gnl_DSMZ_unitig_0_quiver_consensus_819159_820610 or gnl_DSMZ_unitig_0_quiver_consensus_839521_840966
   KEGG R00264; MetaNetX MNXR106443

2. Acetaldehyde:NAD+ oxidoreductase, EC 1.2.1.5
   H2O + NAD + Acetaldehyde → 2 H+ + NADH + Acetate  (cytosol)
   Genes: gnl_DSMZ_unitig_0_quiver_consensus_1266793_1265372 or gnl_DSMZ_unitig_0_quiver_consensus_1271596_1270181 or gnl_DSMZ_unitig_0_quiver_consensus_2336076_2337554 or gnl_DSMZ_unitig_0_quiver_consensus_240730_242166 or gnl_DSMZ_unitig_0_quiver_consensus_2675802_2677316 or gnl_DSMZ_unitig_0_quiver_consensus_3129301_3130752 or gnl_DSMZ_unitig_0_quiver_consensus_3474489_3475952 or gnl_DSMZ_unitig_0_quiver_consensus_3929091_3930542 or gnl_DSMZ_unitig_0_quiver_consensus_398703_397282 or gnl_DSMZ_unitig_0_quiver_consensus_4062040_4060589 or gnl_DSMZ_unitig_0_quiver_consensus_4098407_4096932 or gnl_DSMZ_unitig_0_quiver_consensus_4192410_4190968 or gnl_DSMZ_unitig_0_quiver_consensus_4339104_4340543 or gnl_DSMZ_unitig_0_quiver_consensus_5575875_5574460 or gnl_DSMZ_unitig_0_quiver_consensus_5932850_5931411 or gnl_DSMZ_unitig_0_quiver_consensus_6231957_6233459 or gnl_DSMZ_unitig_0_quiver_consensus_6529508_6530965 or gnl_DSMZ_unitig_0_quiver_consensus_6630116_6631471 or gnl_DSMZ_unitig_0_quiver_consensus_6859512_6858040
   KEGG R00710; MetaNetX MNXR95749

3. 3-aminopropanal:NAD+ oxidoreductase, EC 1.2.1.19, 1.5.1.35
   2 H+ + NADH + beta-Alanine ⇌ H2O + NAD + 3-Aminopropanal  (cytosol)
   Genes: gnl_DSMZ_unitig_0_quiver_consensus_1266793_1265372 or gnl_DSMZ_unitig_0_quiver_consensus_1271596_1270181 or gnl_DSMZ_unitig_0_quiver_consensus_2336076_2337554 or gnl_DSMZ_unitig_0_quiver_consensus_240730_242166 or gnl_DSMZ_unitig_0_quiver_consensus_2675802_2677316 or gnl_DSMZ_unitig_0_quiver_consensus_3129301_3130752 or gnl_DSMZ_unitig_0_quiver_consensus_3474489_3475952 or gnl_DSMZ_unitig_0_quiver_consensus_3929091_3930542 or gnl_DSMZ_unitig_0_quiver_consensus_398703_397282 or gnl_DSMZ_unitig_0_quiver_consensus_4062040_4060589 or gnl_DSMZ_unitig_0_quiver_consensus_4098407_4096932 or gnl_DSMZ_unitig_0_quiver_consensus_4192410_4190968 or gnl_DSMZ_unitig_0_quiver_consensus_4339104_4340543 or gnl_DSMZ_unitig_0_quiver_consensus_5575875_5574460 or gnl_DSMZ_unitig_0_quiver_consensus_5932850_5931411 or gnl_DSMZ_unitig_0_quiver_consensus_6231957_6233459 or gnl_DSMZ_unitig_0_quiver_consensus_6529508_6530965 or gnl_DSMZ_unitig_0_quiver_consensus_6630116_6631471 or gnl_DSMZ_unitig_0_quiver_consensus_6859512_6858040
   KEGG R00904; MetaNetX MNXR95748

4. Butanoate:CoA ligase (AMP-forming), EC 6.2.1.3
   ATP + CoA + Butyrate → PPi + H+ + AMP + Butyryl-CoA  (cytosol)
   Genes: gnl_DSMZ_unitig_0_quiver_consensus_3200476_3202149 or gnl_DSMZ_unitig_0_quiver_consensus_4565180_4563591 or gnl_DSMZ_unitig_0_quiver_consensus_5015478_5013751 or gnl_DSMZ_unitig_0_quiver_consensus_5258049_5256388 or gnl_DSMZ_unitig_0_quiver_consensus_5260070_5258406
   KEGG R01176; MetaNetX MNXR106852

5. hexadecanoyl-CoA:NADP+ trans-2-oxidoreductase, EC 1.3.1.38
   H+ + NADPH + (2E)-Hexadecenoyl-CoA → NADP + Palmitoyl-CoA  (cytosol)
   Genes: gnl_DSMZ_unitig_0_quiver_consensus_3615260_3616363 or gnl_DSMZ_unitig_0_quiver_consensus_3619366_3618242 or gnl_DSMZ_unitig_0_quiver_consensus_4565487_4566638 or gnl_DSMZ_unitig_0_quiver_consensus_4837572_4838438
   KEGG R01278; MetaNetX MNXR95375

6. Palmitate:CoA ligase (AMP-forming), EC 6.2.1.3
   ATP + CoA + Palmitate → PPi + H+ + AMP + Palmitoyl-CoA  (cytosol)
   Genes: gnl_DSMZ_unitig_0_quiver_consensus_3200476_3202149 or gnl_DSMZ_unitig_0_quiver_consensus_4565180_4563591 or gnl_DSMZ_unitig_0_quiver_consensus_5015478_5013751 or gnl_DSMZ_unitig_0_quiver_consensus_5258049_5256388 or gnl_DSMZ_unitig_0_quiver_consensus_5260070_5258406
   KEGG R01280; MetaNetX MNXR99153

7. N-Acylsphingosine amidohydrolase, EC 3.5.1.23
   H2O + Ceramide → Carboxylic acid + Sphingoid  (cytosol)
   Genes: gnl_DSMZ_unitig_0_quiver_consensus_3378022_3376079
   KEGG R01493, R01494; MetaNetX MNXR107026

8. ATP:sphingosine 1-phosphotransferase, EC 2.7.1.91
   ATP + Sphingoid → ADP + Sphingosine 1-phosphate  (cytosol)
   KEGG R01926; MetaNetX MNXR107234

9. D-Glyceraldehyde:NAD+ oxidoreductase, EC 1.2.1.3, 1.1.1.70
   H2O + NAD + D-Glyceraldehyde → 2 H+ + NADH + Glycerate  (cytosol)
   Genes: gnl_DSMZ_unitig_0_quiver_consensus_1266793_1265372 or gnl_DSMZ_unitig_0_quiver_consensus_1271596_1270181 or gnl_DSMZ_unitig_0_quiver_consensus_2336076_2337554 or gnl_DSMZ_unitig_0_quiver_consensus_240730_242166 or gnl_DSMZ_unitig_0_quiver_consensus_2675802_2677316 or gnl_DSMZ_unitig_0_quiver_consensus_3129301_3130752 or gnl_DSMZ_unitig_0_quiver_consensus_3474543_3475964 or gnl_DSMZ_unitig_0_quiver_consensus_3929091_3930542 or gnl_DSMZ_unitig_0_quiver_consensus_398718_397255 or gnl_DSMZ_unitig_0_quiver_consensus_4062040_4060589 or gnl_DSMZ_unitig_0_quiver_consensus_4098407_4096932 or gnl_DSMZ_unitig_0_quiver_consensus_4192410_4190968 or gnl_DSMZ_unitig_0_quiver_consensus_4339104_4340543 or gnl_DSMZ_unitig_0_quiver_consensus_5575875_5574460 or gnl_DSMZ_unitig_0_quiver_consensus_6231957_6233459 or gnl_DSMZ_unitig_0_quiver_consensus_6529508_6530965 or gnl_DSMZ_unitig_0_quiver_consensus_6630116_6631471 or gnl_DSMZ_unitig_0_quiver_consensus_6859512_6858040
   KEGG R01752; MetaNetX MNXR100310

10. 4-Aminobutyraldehyde:NAD+ oxidoreductase, EC 1.2.1.3, 1.1.1.70
   H2O + NADP + 4-Aminobutanal → 2 H+ + NADPH + GABA  (cytosol)
   Genes: gnl_DSMZ_unitig_0_quiver_consensus_1266793_1265372 or gnl_DSMZ_unitig_0_quiver_consensus_1271596_1270181 or gnl_DSMZ_unitig_0_quiver_consensus_2336076_2337554 or gnl_DSMZ_unitig_0_quiver_consensus_240730_242166 or gnl_DSMZ_unitig_0_quiver_consensus_2675802_2677316 or gnl_DSMZ_unitig_0_quiver_consensus_3129301_3130752 or gnl_DSMZ_unitig_0_quiver_consensus_3474543_3475964 or gnl_DSMZ_unitig_0_quiver_consensus_3929091_3930542 or gnl_DSMZ_unitig_0_quiver_consensus_398718_397255 or gnl_DSMZ_unitig_0_quiver_consensus_4062040_4060589 or gnl_DSMZ_unitig_0_quiver_consensus_4098407_4096932 or gnl_DSMZ_unitig_0_quiver_consensus_4192410_4190968 or gnl_DSMZ_unitig_0_quiver_consensus_4339104_4340543 or gnl_DSMZ_unitig_0_quiver_consensus_5575875_5574460 or gnl_DSMZ_unitig_0_quiver_consensus_6231957_6233459 or gnl_DSMZ_unitig_0_quiver_consensus_6529508_6530965 or gnl_DSMZ_unitig_0_quiver_consensus_6630116_6631471 or gnl_DSMZ_unitig_0_quiver_consensus_6859512_6858040
   KEGG R01986; MetaNetX MNXR94991

11. hexadecanal:NADP+ delta2-oxidoreductase, EC 1.3.1.27
   H+ + NADPH + 2-trans-Hexadecenal → NADP + Hexadecanal  (cytosol)
   Genes: gnl_DSMZ_unitig_0_quiver_consensus_1079860_1078742 or gnl_DSMZ_unitig_0_quiver_consensus_1637401_1638819 or gnl_DSMZ_unitig_0_quiver_consensus_1926546_1925557 or gnl_DSMZ_unitig_0_quiver_consensus_2084642_2085658 or gnl_DSMZ_unitig_0_quiver_consensus_5733828_5732119 or gnl_DSMZ_unitig_0_quiver_consensus_5980361_5982046 or gnl_DSMZ_unitig_0_quiver_consensus_6194616_6195824 or gnl_DSMZ_unitig_0_quiver_consensus_923395_924984
   KEGG R02463; MetaNetX MNXR107525

12. 4-aminobutanal:NAD+ 1-oxidoreductase, EC 1.2.1.19, 1.5.1.35
   H2O + NAD + 4-Aminobutanal → 2 H+ + NADH + GABA  (cytosol)
   Genes: gnl_DSMZ_unitig_0_quiver_consensus_1266793_1265372 or gnl_DSMZ_unitig_0_quiver_consensus_1271596_1270181 or gnl_DSMZ_unitig_0_quiver_consensus_2336076_2337554 or gnl_DSMZ_unitig_0_quiver_consensus_240730_242166 or gnl_DSMZ_unitig_0_quiver_consensus_2675802_2677316 or gnl_DSMZ_unitig_0_quiver_consensus_3129301_3130752 or gnl_DSMZ_unitig_0_quiver_consensus_3474543_3475964 or gnl_DSMZ_unitig_0_quiver_consensus_3929091_3930542 or gnl_DSMZ_unitig_0_quiver_consensus_398718_397255 or gnl_DSMZ_unitig_0_quiver_consensus_4062040_4060589 or gnl_DSMZ_unitig_0_quiver_consensus_4098407_4096932 or gnl_DSMZ_unitig_0_quiver_consensus_4192410_4190968 or gnl_DSMZ_unitig_0_quiver_consensus_4339104_4340543 or gnl_DSMZ_unitig_0_quiver_consensus_5575875_5574460 or gnl_DSMZ_unitig_0_quiver_consensus_5932829_5931387 or gnl_DSMZ_unitig_0_quiver_consensus_6231957_6233459 or gnl_DSMZ_unitig_0_quiver_consensus_6529508_6530965 or gnl_DSMZ_unitig_0_quiver_consensus_6630116_6631471 or gnl_DSMZ_unitig_0_quiver_consensus_6859512_6858040
   KEGG R02549; MetaNetX MNXR95191

13. Indole-3-acetaldehyde:NAD+ oxidoreductase, EC 1.2.1.3, 1.1.1.70
   H2O + NAD + Indoleacetaldehyde ⇌ 2 H+ + NADH + Indoleacetate  (cytosol)
   Genes: gnl_DSMZ_unitig_0_quiver_consensus_1266793_1265372 or gnl_DSMZ_unitig_0_quiver_consensus_1271596_1270181 or gnl_DSMZ_unitig_0_quiver_consensus_2336076_2337554 or gnl_DSMZ_unitig_0_quiver_consensus_240730_242166 or gnl_DSMZ_unitig_0_quiver_consensus_2675802_2677316 or gnl_DSMZ_unitig_0_quiver_consensus_3129301_3130752 or gnl_DSMZ_unitig_0_quiver_consensus_3474543_3475964 or gnl_DSMZ_unitig_0_quiver_consensus_3929091_3930542 or gnl_DSMZ_unitig_0_quiver_consensus_398718_397255 or gnl_DSMZ_unitig_0_quiver_consensus_4062040_4060589 or gnl_DSMZ_unitig_0_quiver_consensus_4098407_4096932 or gnl_DSMZ_unitig_0_quiver_consensus_4192410_4190968 or gnl_DSMZ_unitig_0_quiver_consensus_4339104_4340543 or gnl_DSMZ_unitig_0_quiver_consensus_5575875_5574460 or gnl_DSMZ_unitig_0_quiver_consensus_6231957_6233459 or gnl_DSMZ_unitig_0_quiver_consensus_6529508_6530965 or gnl_DSMZ_unitig_0_quiver_consensus_6630116_6631471 or gnl_DSMZ_unitig_0_quiver_consensus_6859512_6858040
   KEGG R02678; MetaNetX MNXR95744

14. 2-Propyn-1-al:NAD+ oxidoreductase, EC 1.2.1.3, 1.1.1.70
   H2O + NAD + 2-Propyn-1-al ⇌ 2 H+ + NADH + Propynoate  (cytosol)
   Genes: gnl_DSMZ_unitig_0_quiver_consensus_1266793_1265372 or gnl_DSMZ_unitig_0_quiver_consensus_1271596_1270181 or gnl_DSMZ_unitig_0_quiver_consensus_2336076_2337554 or gnl_DSMZ_unitig_0_quiver_consensus_240730_242166 or gnl_DSMZ_unitig_0_quiver_consensus_2675802_2677316 or gnl_DSMZ_unitig_0_quiver_consensus_3129301_3130752 or gnl_DSMZ_unitig_0_quiver_consensus_3474543_3475964 or gnl_DSMZ_unitig_0_quiver_consensus_3929091_3930542 or gnl_DSMZ_unitig_0_quiver_consensus_398718_397255 or gnl_DSMZ_unitig_0_quiver_consensus_4062040_4060589 or gnl_DSMZ_unitig_0_quiver_consensus_4098407_4096932 or gnl_DSMZ_unitig_0_quiver_consensus_4192410_4190968 or gnl_DSMZ_unitig_0_quiver_consensus_4339104_4340543 or gnl_DSMZ_unitig_0_quiver_consensus_5575875_5574460 or gnl_DSMZ_unitig_0_quiver_consensus_6231957_6233459 or gnl_DSMZ_unitig_0_quiver_consensus_6529508_6530965 or gnl_DSMZ_unitig_0_quiver_consensus_6630116_6631471 or gnl_DSMZ_unitig_0_quiver_consensus_6859512_6858040
   KEGG R02940; MetaNetX MNXR107839

15. D-Glucuronolactone:NAD+ oxidoreductase, EC 1.2.1.3, 1.1.1.70
   2 H2O + NAD + Glucurone → 3 H+ + NADH + D-Glucarate  (cytosol)
   Genes: gnl_DSMZ_unitig_0_quiver_consensus_1266793_1265372 or gnl_DSMZ_unitig_0_quiver_consensus_1271596_1270181 or gnl_DSMZ_unitig_0_quiver_consensus_2336076_2337554 or gnl_DSMZ_unitig_0_quiver_consensus_240730_242166 or gnl_DSMZ_unitig_0_quiver_consensus_2675802_2677316 or gnl_DSMZ_unitig_0_quiver_consensus_3129301_3130752 or gnl_DSMZ_unitig_0_quiver_consensus_3474543_3475964 or gnl_DSMZ_unitig_0_quiver_consensus_3929091_3930542 or gnl_DSMZ_unitig_0_quiver_consensus_398718_397255 or gnl_DSMZ_unitig_0_quiver_consensus_4062040_4060589 or gnl_DSMZ_unitig_0_quiver_consensus_4098407_4096932 or gnl_DSMZ_unitig_0_quiver_consensus_4192410_4190968 or gnl_DSMZ_unitig_0_quiver_consensus_4339104_4340543 or gnl_DSMZ_unitig_0_quiver_consensus_5575875_5574460 or gnl_DSMZ_unitig_0_quiver_consensus_6231957_6233459 or gnl_DSMZ_unitig_0_quiver_consensus_6529508_6530965 or gnl_DSMZ_unitig_0_quiver_consensus_6630116_6631471 or gnl_DSMZ_unitig_0_quiver_consensus_6859512_6858040
   KEGG R02957; MetaNetX MNXR95753

16. 4-Trimethylammoniobutanal:NAD+ 1-oxidoreductase, EC 1.2.1.47
   H2O + NAD + 4-Trimethylammoniobutanal ⇌ 2 H+ + NADH + gamma-butyrobetaine  (cytosol)
   Genes: gnl_DSMZ_unitig_0_quiver_consensus_1266793_1265372 or gnl_DSMZ_unitig_0_quiver_consensus_1271599_1270178 or gnl_DSMZ_unitig_0_quiver_consensus_2336076_2337554 or gnl_DSMZ_unitig_0_quiver_consensus_240730_242166 or gnl_DSMZ_unitig_0_quiver_consensus_2675802_2677316 or gnl_DSMZ_unitig_0_quiver_consensus_3129301_3130752 or gnl_DSMZ_unitig_0_quiver_consensus_3474543_3475964 or gnl_DSMZ_unitig_0_quiver_consensus_3929091_3930542 or gnl_DSMZ_unitig_0_quiver_consensus_398703_397282 or gnl_DSMZ_unitig_0_quiver_consensus_4062040_4060589 or gnl_DSMZ_unitig_0_quiver_consensus_4098407_4096932 or gnl_DSMZ_unitig_0_quiver_consensus_4192410_4190968 or gnl_DSMZ_unitig_0_quiver_consensus_4339101_4340543 or gnl_DSMZ_unitig_0_quiver_consensus_4456539_4457882 or gnl_DSMZ_unitig_0_quiver_consensus_5575875_5574460 or gnl_DSMZ_unitig_0_quiver_consensus_5932829_5931387 or gnl_DSMZ_unitig_0_quiver_consensus_6231957_6233459 or gnl_DSMZ_unitig_0_quiver_consensus_6529508_6530965 or gnl_DSMZ_unitig_0_quiver_consensus_6630116_6631471 or gnl_DSMZ_unitig_0_quiver_consensus_6859512_6858040 or gnl_DSMZ_unitig_0_quiver_consensus_839521_840966
   KEGG R03283; MetaNetX MNXR108074

17. 3,4-Dihydroxyphenylacetaldehyde:NAD+ oxidoreductase, EC 1.2.1.5
   H2O + NAD + Protocatechuatealdehyde ⇌ 2 H+ + NADH + Homoprotocatechuate  (cytosol)
   Genes: gnl_DSMZ_unitig_0_quiver_consensus_1266850_1265372 or gnl_DSMZ_unitig_0_quiver_consensus_1271596_1270181 or gnl_DSMZ_unitig_0_quiver_consensus_2336076_2337554 or gnl_DSMZ_unitig_0_quiver_consensus_240730_242166 or gnl_DSMZ_unitig_0_quiver_consensus_2675802_2677316 or gnl_DSMZ_unitig_0_quiver_consensus_3129301_3130752 or gnl_DSMZ_unitig_0_quiver_consensus_3474489_3475952 or gnl_DSMZ_unitig_0_quiver_consensus_3929091_3930542 or gnl_DSMZ_unitig_0_quiver_consensus_398703_397282 or gnl_DSMZ_unitig_0_quiver_consensus_4062040_4060589 or gnl_DSMZ_unitig_0_quiver_consensus_4098407_4096932 or gnl_DSMZ_unitig_0_quiver_consensus_4192410_4190962 or gnl_DSMZ_unitig_0_quiver_consensus_4339104_4340543 or gnl_DSMZ_unitig_0_quiver_consensus_5575875_5574460 or gnl_DSMZ_unitig_0_quiver_consensus_5932829_5931387 or gnl_DSMZ_unitig_0_quiver_consensus_6231957_6233459 or gnl_DSMZ_unitig_0_quiver_consensus_6529499_6530944 or gnl_DSMZ_unitig_0_quiver_consensus_6630116_6631471 or gnl_DSMZ_unitig_0_quiver_consensus_6859512_6858040
   KEGG R03300; MetaNetX MNXR94831

18. trans-Oct-2-enoyl-CoA reductase, EC 1.3.1.38
   H+ + NADPH + (2E)-Octenoyl-CoA → NADP + Octanoyl-CoA  (cytosol)
   Genes: gnl_DSMZ_unitig_0_quiver_consensus_3615260_3616363 or gnl_DSMZ_unitig_0_quiver_consensus_3619366_3618242 or gnl_DSMZ_unitig_0_quiver_consensus_4565487_4566638 or gnl_DSMZ_unitig_0_quiver_consensus_4837572_4838438
   KEGG R03776; MetaNetX MNXR95371

19. trans-Dodec-2-enoyl-CoA reductase, EC 1.3.1.38
   H+ + NADPH + (2E)-Dodecenoyl-CoA → NADP + Lauroyl-CoA  (cytosol)
   Genes: gnl_DSMZ_unitig_0_quiver_consensus_3615260_3616363 or gnl_DSMZ_unitig_0_quiver_consensus_3619366_3618242 or gnl_DSMZ_unitig_0_quiver_consensus_4565487_4566638 or gnl_DSMZ_unitig_0_quiver_consensus_4837572_4838438
   KEGG R03856; MetaNetX MNXR95373

20. (S)-Methylmalonate semialdehyde:NAD+ oxidoreductase, EC 1.2.1.3, 1.1.1.70
   H2O + NAD + 3-Oxo-2-methylpropanoate ⇌ 2 H+ + NADH + Methylmalonate  (cytosol)
   Genes: gnl_DSMZ_unitig_0_quiver_consensus_1266793_1265372 or gnl_DSMZ_unitig_0_quiver_consensus_1271596_1270181 or gnl_DSMZ_unitig_0_quiver_consensus_2336076_2337554 or gnl_DSMZ_unitig_0_quiver_consensus_240730_242166 or gnl_DSMZ_unitig_0_quiver_consensus_2675802_2677316 or gnl_DSMZ_unitig_0_quiver_consensus_3129301_3130752 or gnl_DSMZ_unitig_0_quiver_consensus_3474543_3475964 or gnl_DSMZ_unitig_0_quiver_consensus_3929091_3930542 or gnl_DSMZ_unitig_0_quiver_consensus_398718_397255 or gnl_DSMZ_unitig_0_quiver_consensus_4062040_4060589 or gnl_DSMZ_unitig_0_quiver_consensus_4098407_4096932 or gnl_DSMZ_unitig_0_quiver_consensus_4192410_4190968 or gnl_DSMZ_unitig_0_quiver_consensus_4339104_4340543 or gnl_DSMZ_unitig_0_quiver_consensus_5575875_5574460 or gnl_DSMZ_unitig_0_quiver_consensus_6231957_6233459 or gnl_DSMZ_unitig_0_quiver_consensus_6529508_6530965 or gnl_DSMZ_unitig_0_quiver_consensus_6630116_6631471 or gnl_DSMZ_unitig_0_quiver_consensus_6859512_6858040

21. trans-Tetradec-2-enoyl-CoA reductase, EC 1.3.1.38
   H+ + NADPH + (2E)-Tetradecenoyl-CoA → NADP + Myristoyl-CoA  (cytosol)
   Genes: gnl_DSMZ_unitig_0_quiver_consensus_3615260_3616363 or gnl_DSMZ_unitig_0_quiver_consensus_3619366_3618242 or gnl_DSMZ_unitig_0_quiver_consensus_4565487_4566638 or gnl_DSMZ_unitig_0_quiver_consensus_4837572_4838438
   KEGG R03989; MetaNetX MNXR95374

22. Imidazole acetaldehyde:NAD+ oxidoreductase, EC 1.2.1.3, 1.1.1.70
   H2O + NAD + Imidazole acetaldehyde ⇌ 2 H+ + NADH + 4-Imidazoleacetate  (cytosol)
   Genes: gnl_DSMZ_unitig_0_quiver_consensus_1266793_1265372 or gnl_DSMZ_unitig_0_quiver_consensus_1271596_1270181 or gnl_DSMZ_unitig_0_quiver_consensus_2336076_2337554 or gnl_DSMZ_unitig_0_quiver_consensus_240730_242166 or gnl_DSMZ_unitig_0_quiver_consensus_2675802_2677316 or gnl_DSMZ_unitig_0_quiver_consensus_3129301_3130752 or gnl_DSMZ_unitig_0_quiver_consensus_3474543_3475964 or gnl_DSMZ_unitig_0_quiver_consensus_3929091_3930542 or gnl_DSMZ_unitig_0_quiver_consensus_398718_397255 or gnl_DSMZ_unitig_0_quiver_consensus_4062040_4060589 or gnl_DSMZ_unitig_0_quiver_consensus_4098407_4096932 or gnl_DSMZ_unitig_0_quiver_consensus_4192410_4190968 or gnl_DSMZ_unitig_0_quiver_consensus_4339104_4340543 or gnl_DSMZ_unitig_0_quiver_consensus_5575875_5574460 or gnl_DSMZ_unitig_0_quiver_consensus_6231957_6233459 or gnl_DSMZ_unitig_0_quiver_consensus_6529508_6530965 or gnl_DSMZ_unitig_0_quiver_consensus_6630116_6631471 or gnl_DSMZ_unitig_0_quiver_consensus_6859512_6858040
   KEGG R04065; MetaNetX MNXR95745

23. 3alpha,7alpha-Dihydroxy-5beta-cholestan-26-al:NAD+ oxidoreductase, EC 1.2.1.3, 1.1.1.70
   H2O + NAD + 3alpha,7alpha-Dihydroxy-5beta-cholestan-26-al ⇌ 2 H+ + NADH + 3alpha,7alpha-Dihydroxy-5beta-cholestanate  (cytosol)
   Genes: gnl_DSMZ_unitig_0_quiver_consensus_1266793_1265372 or gnl_DSMZ_unitig_0_quiver_consensus_1271596_1270181 or gnl_DSMZ_unitig_0_quiver_consensus_2336076_2337554 or gnl_DSMZ_unitig_0_quiver_consensus_240730_242166 or gnl_DSMZ_unitig_0_quiver_consensus_2675802_2677316 or gnl_DSMZ_unitig_0_quiver_consensus_3129301_3130752 or gnl_DSMZ_unitig_0_quiver_consensus_3474543_3475964 or gnl_DSMZ_unitig_0_quiver_consensus_3929091_3930542 or gnl_DSMZ_unitig_0_quiver_consensus_398718_397255 or gnl_DSMZ_unitig_0_quiver_consensus_4062040_4060589 or gnl_DSMZ_unitig_0_quiver_consensus_4098407_4096932 or gnl_DSMZ_unitig_0_quiver_consensus_4192410_4190968 or gnl_DSMZ_unitig_0_quiver_consensus_4339104_4340543 or gnl_DSMZ_unitig_0_quiver_consensus_5575875_5574460 or gnl_DSMZ_unitig_0_quiver_consensus_6231957_6233459 or gnl_DSMZ_unitig_0_quiver_consensus_6529508_6530965 or gnl_DSMZ_unitig_0_quiver_consensus_6630116_6631471 or gnl_DSMZ_unitig_0_quiver_consensus_6859512_6858040
   KEGG R04506; MetaNetX MNXR108934

24. trans-Dec-2-enoyl-CoA reductase, EC 1.3.1.38
   H+ + NADPH + (2E)-Decenoyl-CoA → NADP + Decanoyl-CoA  (cytosol)
   Genes: gnl_DSMZ_unitig_0_quiver_consensus_3615260_3616363 or gnl_DSMZ_unitig_0_quiver_consensus_3619366_3618242 or gnl_DSMZ_unitig_0_quiver_consensus_4565487_4566638 or gnl_DSMZ_unitig_0_quiver_consensus_4837572_4838438
   KEGG R04753; MetaNetX MNXR109094

25. 3,4-Dihydroxymandelaldehyde:NAD+ oxidoreductase, EC 1.2.1.5
   H2O + NAD + 3,4-Dihydroxymandelaldehyde ⇌ 2 H+ + NADH + Dihydroxymandelic acid  (cytosol)
   Genes: gnl_DSMZ_unitig_0_quiver_consensus_1266793_1265372 or gnl_DSMZ_unitig_0_quiver_consensus_1271596_1270181 or gnl_DSMZ_unitig_0_quiver_consensus_2336076_2337554 or gnl_DSMZ_unitig_0_quiver_consensus_240730_242166 or gnl_DSMZ_unitig_0_quiver_consensus_2675802_2677316 or gnl_DSMZ_unitig_0_quiver_consensus_3129301_3130752 or gnl_DSMZ_unitig_0_quiver_consensus_3474489_3475952 or gnl_DSMZ_unitig_0_quiver_consensus_3929091_3930542 or gnl_DSMZ_unitig_0_quiver_consensus_398703_397282 or gnl_DSMZ_unitig_0_quiver_consensus_4062040_4060589 or gnl_DSMZ_unitig_0_quiver_consensus_4098407_4096932 or gnl_DSMZ_unitig_0_quiver_consensus_4192410_4190968 or gnl_DSMZ_unitig_0_quiver_consensus_4339104_4340543 or gnl_DSMZ_unitig_0_quiver_consensus_5575875_5574460 or gnl_DSMZ_unitig_0_quiver_consensus_5932850_5931411 or gnl_DSMZ_unitig_0_quiver_consensus_6231957_6233459 or gnl_DSMZ_unitig_0_quiver_consensus_6529508_6530965 or gnl_DSMZ_unitig_0_quiver_consensus_6630116_6631471 or gnl_DSMZ_unitig_0_quiver_consensus_6859512_6858040
   KEGG R04882; MetaNetX MNXR109188

26. 3-Methoxy-4-hydroxyphenylglycolaldehyde:NAD+ oxidoreductase, EC 1.2.1.5
   H2O + NAD + 3-Methoxy-4-hydroxyphenylglycolaldehyde ⇌ 2 H+ + NADH + Vanillylmandelic acid  (cytosol)
   Genes: gnl_DSMZ_unitig_0_quiver_consensus_1266793_1265372 or gnl_DSMZ_unitig_0_quiver_consensus_1271596_1270181 or gnl_DSMZ_unitig_0_quiver_consensus_2336076_2337554 or gnl_DSMZ_unitig_0_quiver_consensus_240730_242166 or gnl_DSMZ_unitig_0_quiver_consensus_2675802_2677316 or gnl_DSMZ_unitig_0_quiver_consensus_3129301_3130752 or gnl_DSMZ_unitig_0_quiver_consensus_3474489_3475952 or gnl_DSMZ_unitig_0_quiver_consensus_3929091_3930542 or gnl_DSMZ_unitig_0_quiver_consensus_398703_397282 or gnl_DSMZ_unitig_0_quiver_consensus_4062040_4060589 or gnl_DSMZ_unitig_0_quiver_consensus_4098407_4096932 or gnl_DSMZ_unitig_0_quiver_consensus_4192410_4190968 or gnl_DSMZ_unitig_0_quiver_consensus_4339104_4340543 or gnl_DSMZ_unitig_0_quiver_consensus_5575875_5574460 or gnl_DSMZ_unitig_0_quiver_consensus_5932850_5931411 or gnl_DSMZ_unitig_0_quiver_consensus_6231957_6233459 or gnl_DSMZ_unitig_0_quiver_consensus_6529508_6530965 or gnl_DSMZ_unitig_0_quiver_consensus_6630116_6631471 or gnl_DSMZ_unitig_0_quiver_consensus_6859512_6858040
   KEGG R04891; MetaNetX MNXR109196